Benzoate degradation in Escherichia coli DEC10D
Subsystem of AGORA2 Escherichia coli DEC10D, a genome-scale metabolic model of Escherichia coli DEC10D, version 2.01. It holds 3 reactions and 2 genes.

reaction | equation | compartment | EC | gene rule | PMID
3-oxoadipyl-CoA thiolase | Coenzyme A + 3-Oxoadipyl-CoA -> Acetyl-CoA + Succinyl-CoA | cytosol | 2.3.1.174 | - | -
1,2-dihydrodihydroxybenzoate dehydrogenase | cis-1,2-dihydroxycyclohexa-3,5-diene-1-carboxylate + Nicotinamide adenine dinucleotide -> Catechol + Carbon dioxide + proton + Nicotinamide adenine dinucleotide - reduced | cytosol | 1.3.1.25 | WP_000347630.1 | -
benzoylformate carboxy-lyase | Benzoylformate + proton <-> Benzaldehyde + Carbon dioxide | cytosol | - | BE96_RS11770 | -

Genes: WP_000347630.1, BE96_RS11770